A KEGG organism pathway
Organism: Nostoc sp. PCC 7524 (Prokaryotes > Bacteria > Cyanobacteriota > Nostoc)
The steps and any description are KEGG's general ones. This genome's genes are matched to them by orthology.

## Reaction sequence 1
1) Sulfate <=> Adenylyl sulfate. ATP + Sulfate <=> Diphosphate + Adenylyl sulfate (R00529, EC 2.7.7.4). Catalysed by sulfate adenylyltransferase: Nos7524_0694.
2) Adenylyl sulfate => 3'-Phosphoadenylyl sulfate. ATP + Adenylyl sulfate <=> ADP + 3'-Phosphoadenylyl sulfate (R00509, EC 2.7.1.25). Catalysed by adenylylsulfate kinase: Nos7524_2440.
3) 3'-Phosphoadenylyl sulfate => Sulfite. Thioredoxin + 3'-Phosphoadenylyl sulfate <=> Thioredoxin disulfide + Sulfite + Adenosine 3',5'-bisphosphate (R02021, EC 1.8.4.8). Catalysed by phosphoadenosine phosphosulfate reductase: Nos7524_0444.
4) Sulfite <=> Hydrogen sulfide. Hydrogen sulfide + 6 Oxidized ferredoxin + 3 H2O <=> Sulfite + 6 Reduced ferredoxin + 6 H+ (R00859, EC 1.8.7.1). Catalysed by sulfite reductase (ferredoxin): Nos7524_3920.

## Reaction sequence 2
1) L-Serine => O-Acetyl-L-serine. L-Serine + Acetyl-CoA <=> O-Acetyl-L-serine + CoA (R00586, EC 2.3.1.30). Catalysed by serine O-acetyltransferase: Nos7524_1312, Nos7524_5254.
2) O-Acetyl-L-serine + Hydrogen sulfide => L-Cysteine. O-Acetyl-L-serine + Hydrogen sulfide <=> L-Cysteine + Acetate (R00897, EC 2.5.1.47). Catalysed by cysteine synthase: Nos7524_0034, Nos7524_0457, Nos7524_4661.

## Further reactions
  Sulfate <=> Adenylyl sulfate. ADP + Sulfate <=> Orthophosphate + Adenylyl sulfate (R00530, EC 2.7.7.5). Catalysed by sulfate adenylyltransferase (ADP) / ATP adenylyltransferase: Nos7524_0653.
  3'-Phosphoadenylyl sulfate => Adenylyl sulfate. 3'-Phosphoadenylyl sulfate + H2O <=> Adenylyl sulfate + Orthophosphate (R00508, EC 3.1.3.7). Catalysed by 3'(2'), 5'-bisphosphate nucleotidase: Nos7524_0518.
  Hydrogen sulfide => Polysulfide. n Hydrogen sulfide + n Quinone <=> Polysulfide + n Hydroquinone (R10152, EC 1.8.5.4). Catalysed by sulfide:quinone oxidoreductase: Nos7524_1115.
  Thiosulfate => Sulfite. Thiosulfate + Cyanide ion <=> Sulfite + Thiocyanate (R01931, EC 2.8.1.1). Catalysed by thiosulfate/3-mercaptopyruvate sulfurtransferase: Nos7524_3926, Nos7524_3965.

## Other genes on the map
  Nos7524_1707: sulfate/thiosulfate-binding protein [K23163]
  Nos7524_1708: sulfate ABC transporter, permease protein CysT [K02046]
  Nos7524_1709: sulfate ABC transporter, permease protein CysW [K02047]
  Nos7524_5372: sulfate ABC transporter, ATP-binding protein [K02045; EC 7.3.2.3]

Name of this pathway: Sulfur metabolism - Nostoc sp. PCC 7524
KEGG pathway nop00920
Class: Metabolism > Energy metabolism

Sulfur is an essential element for life and the metabolism of organic sulfur compounds plays an important role in the global sulfur cycle. Sulfur occurs in various oxidation states ranging from +6 in sulfate to -2 in sulfide (H2S). Sulfate reduction can occur in both an energy consuming assimilatory pathway and an energy producing dissimilatory pathway. The assimilatory pathway, which is found in a wide range of organisms, produces reduced sulfur compounds for the biosynthesis of S-containing amino acids and does not lead to direct excretion of sulfide. In the dissimilatory pathway, which is restricted to obligatory anaerobic bacterial and archaeal lineages, sulfate (or sulfur) is the terminal electron acceptor of the respiratory chain producing large quantities of inorganic sulfide. Both pathways start from the activation of sulfate by reaction with ATP to form adenylyl sulfate (APS). In the assimilatory pathway APS is converted to 3'-phosphoadenylyl sulfate (PAPS) and then reduced to sulfite, and sulfite is further reduced to sulfide by the assimilatory sulfite reductase. In the dissimilatory pathway APS is directly reduced to sulfite, and sulfite is further reduced to sulfide by the dissimilatory sulfite reductase. The capacity for oxidation of sulfur is quite widespread among bacteria and archaea, comprising phototrophs and chemolithoautotrophs. The SOX (sulfur-oxidation) system is a well-known sulfur oxidation pathway and is found in both photosynthetic and non-photosynthetic sulfur-oxidizing bacteria. Green sulfur bacteria and purple sulfur bacteria carry out anoxygenic photosynthesis with reduced sulfur compounds such as sulfide and elemental sulfur, as well as thiosulfate (in some species with the SOX system), as the electron donor for photoautotrophic growth. In some chemolithoautotrophic sulfur oxidizers (such as Thiobacillus denitrificans), it has been suggested that dissimilatory sulfur reduction enzymes operate in the reverse direction, forming a sulfur oxidation pathway from sulfite to APS and then to sulfate.

## Modules complete in this genome
  Cysteine biosynthesis, serine => cysteine (M00021)
  Assimilatory sulfate reduction, sulfate => H2S (M00176)
